A KEGG organism pathway
Organism: Leptotrichia sp. oral taxon 212 (Prokaryotes > Bacteria > Fusobacteriota > Leptotrichia)
Genes are placed on KEGG's reference pathway by orthology. The organism may not use every step.
Only part of this genome's gene assignments is listed here.

Reaction sequence 1:
1. Oxaloacetate + Acetyl-CoA => Citrate. Citrate + CoA <=> Acetyl-CoA + H2O + Oxaloacetate (R00351, EC 2.3.3.1). Catalysed by citrate synthase: AMK43_07715.
2. Citrate => Isocitrate. Citrate <=> cis-Aconitate + H2O (R01325, EC 4.2.1.3). Catalysed by aconitate hydratase: AMK43_07725. Then: Isocitrate <=> cis-Aconitate + H2O (R01900, EC 4.2.1.3). Catalysed by aconitate hydratase: AMK43_07725. Alternatively: Citrate <=> Isocitrate (R01324, EC 4.2.1.3). Catalysed by aconitate hydratase: AMK43_07725.
3. Isocitrate => 2-Oxoglutarate. Isocitrate + NAD+ <=> 2-Oxoglutarate + CO2 + NADH + H+ (R00709, EC 1.1.1.41). Catalysed by isocitrate dehydrogenase (NAD+): AMK43_07720.

Reaction sequence 2 (genes listed for only part of it):
1. 3-Methyl-2-oxobutanoic acid + Acetyl-CoA => alpha-Isopropylmalate. alpha-Isopropylmalate + CoA <=> Acetyl-CoA + 3-Methyl-2-oxobutanoic acid + H2O (R01213, EC 2.3.3.13). Catalysed by 2-isopropylmalate synthase: AMK43_08090.
2. alpha-Isopropylmalate => (2R,3S)-3-Isopropylmalate. alpha-Isopropylmalate <=> 2-Isopropylmaleate + H2O (R03968, EC 4.2.1.33). Catalysed by 3-isopropylmalate/(R)-2-methylmalate dehydratase small subunit: leuD (AMK43_08010). Then: (2R,3S)-3-Isopropylmalate <=> 2-Isopropylmaleate + H2O (R04001, EC 4.2.1.33). Catalysed by 3-isopropylmalate/(R)-2-methylmalate dehydratase small subunit: leuD.
3. (2R,3S)-3-Isopropylmalate => 4-Methyl-2-oxopentanoate. Reaction R04426 then R01652.

Reaction sequence 3:
1. Pyruvate + Thiamin diphosphate => 2-(alpha-Hydroxyethyl)thiamine diphosphate. Pyruvate + Thiamin diphosphate <=> 2-(alpha-Hydroxyethyl)thiamine diphosphate + CO2 (R00014, EC 1.2.4.1). Catalysed by pyruvate dehydrogenase E1 component subunit alpha: AMK43_02720; pyruvate dehydrogenase E1 component subunit beta: AMK43_02725.
2. 2-(alpha-Hydroxyethyl)thiamine diphosphate + Enzyme N6-(lipoyl)lysine <=> [Dihydrolipoyllysine-residue acetyltransferase] S-acetyldihydrolipoyllysine + Thiamin diphosphate (R03270, EC 1.2.4.1). Catalysed by pyruvate dehydrogenase E1 component subunit alpha: AMK43_02720; pyruvate dehydrogenase E1 component subunit beta: AMK43_02725.
3. [Dihydrolipoyllysine-residue acetyltransferase] S-acetyldihydrolipoyllysine => Acetyl-CoA + Enzyme N6-(dihydrolipoyl)lysine. Acetyl-CoA + Enzyme N6-(dihydrolipoyl)lysine <=> CoA + [Dihydrolipoyllysine-residue acetyltransferase] S-acetyldihydrolipoyllysine (R02569, EC 2.3.1.12). Catalysed by pyruvate dehydrogenase E2 component (dihydrolipoyllysine-residue acetyltransferase): AMK43_02730.
Alternative to steps 1-3: Pyruvate => Acetyl-CoA. Pyruvate + CoA + NAD+ <=> Acetyl-CoA + CO2 + NADH + H+ (R00209, EC 1.2.1.104). Catalysed by pyruvate dehydrogenase E1 component subunit alpha: AMK43_02720; pyruvate dehydrogenase E1 component subunit beta: AMK43_02725; dihydrolipoyl dehydrogenase: AMK43_02735; pyruvate dehydrogenase E2 component (dihydrolipoyllysine-residue acetyltransferase): AMK43_02730. Alternatively: 2 Reduced ferredoxin + Acetyl-CoA + CO2 + 2 H+ <=> 2 Oxidized ferredoxin + Pyruvate + CoA (R01196, EC 1.2.7.1). Catalysed by pyruvate-ferredoxin/flavodoxin oxidoreductase: AMK43_01155. Alternatively: Pyruvate + CoA + Oxidized flavodoxin <=> Acetyl-CoA + CO2 + Reduced flavodoxin (R10866, EC 1.2.8.1). Catalysed by pyruvate-ferredoxin/flavodoxin oxidoreductase: AMK43_01155.
4. Enzyme N6-(dihydrolipoyl)lysine => Enzyme N6-(lipoyl)lysine. Enzyme N6-(dihydrolipoyl)lysine + NAD+ <=> Enzyme N6-(lipoyl)lysine + NADH + H+ (R07618, EC 1.8.1.4). Catalysed by dihydrolipoyl dehydrogenase: AMK43_02735.

Further reactions:
3-Methyl-2-oxobutanoic acid <=> L-Valine. L-Valine + 2-Oxoglutarate <=> 3-Methyl-2-oxobutanoic acid + L-Glutamate (R01214, EC 2.6.1.42). Catalysed by branched-chain amino acid aminotransferase: AMK43_03455.
(S)-3-Methyl-2-oxopentanoic acid <=> L-Isoleucine. L-Isoleucine + 2-Oxoglutarate <=> (S)-3-Methyl-2-oxopentanoic acid + L-Glutamate (R02199, EC 2.6.1.42). Catalysed by branched-chain amino acid aminotransferase: AMK43_03455.
(R)-2-Methylmalate => 2-Methylmaleate. (R)-2-Methylmalate <=> 2-Methylmaleate + H2O (R03896, EC 4.2.1.35). Catalysed by 3-isopropylmalate/(R)-2-methylmalate dehydratase small subunit: leuD.
2-Methylmaleate => D-erythro-3-Methylmalate. 2-Methylmaleate + H2O <=> D-erythro-3-Methylmalate (R03898, EC 4.2.1.35). Catalysed by 3-isopropylmalate/(R)-2-methylmalate dehydratase small subunit: leuD.
L-Aspartate => 4-Phospho-L-aspartate. ATP + L-Aspartate <=> ADP + 4-Phospho-L-aspartate (R00480, EC 2.7.2.4). Catalysed by aspartate kinase: AMK43_06610, AMK43_07690.
4-Phospho-L-aspartate => L-Aspartate 4-semialdehyde. L-Aspartate 4-semialdehyde + Orthophosphate + NADP+ <=> 4-Phospho-L-aspartate + NADPH + H+ (R02291, EC 1.2.1.11). Catalysed by aspartate-semialdehyde dehydrogenase: AMK43_07675.
Links 2-Oxoglutarate + L-Phenylalanine and L-Glutamate + Phenylpyruvate. L-Phenylalanine + 2-Oxoglutarate <=> Phenylpyruvate + L-Glutamate (R00694, EC 2.6.1.1). Catalysed by aspartate aminotransferase: AMK43_05715.
Links 2-Oxoglutarate + L-Tyrosine and L-Glutamate + 3-(4-Hydroxyphenyl)pyruvate. L-Tyrosine + 2-Oxoglutarate <=> 3-(4-Hydroxyphenyl)pyruvate + L-Glutamate (R00734, EC 2.6.1.1). Catalysed by aspartate aminotransferase: AMK43_05715.
2-Oxoglutarate => Succinyl-CoA. 2-Oxoglutarate + CoA + NAD+ <=> Succinyl-CoA + CO2 + NADH + H+ (R08549, EC 1.2.1.105). Catalysed by dihydrolipoyl dehydrogenase: AMK43_02735.
2-Oxoadipate => Glutaryl-CoA. 2-Oxoadipate + CoA + NAD+ <=> Glutaryl-CoA + CO2 + NADH + H+ (R01933, EC 1.2.1.-). Catalysed by dihydrolipoyl dehydrogenase: AMK43_02735.
3-Methyl-2-oxobutanoic acid => 2-Methylpropanoyl-CoA. 3-Methyl-2-oxobutanoic acid + CoA + NAD+ <=> 2-Methylpropanoyl-CoA + CO2 + NADH + H+ (R01210, EC 1.2.1.25). Catalysed by dihydrolipoyl dehydrogenase: AMK43_02735.
2-Oxobutanoate <=> (S)-2-Aminobutanoate. (S)-2-Aminobutanoate + 2-Oxoglutarate <=> 2-Oxobutanoate + L-Glutamate (R10991, EC 2.6.1.42). Catalysed by branched-chain amino acid aminotransferase: AMK43_03455.
(S)-3-Methyl-2-oxopentanoic acid => (S)-2-Methylbutanoyl-CoA. (S)-3-Methyl-2-oxopentanoic acid + CoA + NAD+ <=> (S)-2-Methylbutanoyl-CoA + CO2 + NADH + H+ (R03171, EC 1.2.1.25). Catalysed by dihydrolipoyl dehydrogenase: AMK43_02735.
Oxaloacetate <=> L-Aspartate. L-Aspartate + 2-Oxoglutarate <=> Oxaloacetate + L-Glutamate (R00355, EC 2.6.1.1). Catalysed by aspartate aminotransferase: AMK43_05715.
alpha-Isopropylmalate => (2R,3S)-3-Isopropylmalate. (2R,3S)-3-Isopropylmalate <=> alpha-Isopropylmalate (R10170, EC 4.2.1.33). Catalysed by 3-isopropylmalate/(R)-2-methylmalate dehydratase small subunit: leuD.
4-Methyl-2-oxopentanoate <=> L-Leucine. L-Leucine + 2-Oxoglutarate <=> 4-Methyl-2-oxopentanoate + L-Glutamate (R01090, EC 2.6.1.42). Catalysed by branched-chain amino acid aminotransferase: AMK43_03455.
4-Methyl-2-oxopentanoate => 3-Methylbutanoyl-CoA. 4-Methyl-2-oxopentanoate + CoA + NAD+ <=> 3-Methylbutanoyl-CoA + CO2 + NADH + H+ (R01651, EC 1.2.1.25). Catalysed by dihydrolipoyl dehydrogenase: AMK43_02735.
Links 2-Oxo-5-methylthiopentanoic acid and Homomethionine. 2-Oxo-5-methylthiopentanoic acid + L-Amino acid <=> Homomethionine + 2-Oxo acid (R08622, EC 2.6.1.-). Catalysed by branched-chain amino acid aminotransferase: AMK43_03455.
Links 2-Oxo-6-methylthiohexanoic acid and Dihomomethionine. 2-Oxo-6-methylthiohexanoic acid + L-Amino acid <=> Dihomomethionine + 2-Oxo acid (R08626, EC 2.6.1.-). Catalysed by branched-chain amino acid aminotransferase: AMK43_03455.

The pathway described above: 2-Oxocarboxylic acid metabolism - Leptotrichia sp. oral taxon 212
KEGG pathway leo01210
Class: Pathway map

2-Oxocarboxylic acids, also called 2-oxo acids and alpha-keto acids, are the most elementary set of metabolites that includes pyruvate (2-oxopropanoate), 2-oxobutanoate, oxaloacetate (2-oxosuccinate) and 2-oxoglutarate. This diagram illustrates the architecture of chain extension and modification reaction modules for 2-oxocarboxylic acids. The chain extension module RM001 is a tricarboxylic pathway where acetyl-CoA derived carbon is used to extend the chain length by one. The chain modification modules RM002 (including RM032) and RM033, together with a reductive amination step (RC00006 or RC00036), generate basic and branched-chain amino acids, respectively. The modification module RM030 is used in the biosynthesis of glucosinolates, a class of plant secondary metabolites, for conversion to oxime followed by addition of thio-glucose moiety. Furthermore, the chain extension from 2-oxoadipate to 2-oxosuberate is followed by coenzyme B biosynthesis in methonogenic archaea.

Modules complete in this genome:
Valine/isoleucine biosynthesis, pyruvate => valine / 2-oxobutanoate => isoleucine (M00019)
Citrate cycle, first carbon oxidation, oxaloacetate => 2-oxoglutarate (M00010)
Leucine biosynthesis, 2-oxoisovalerate => 2-oxoisocaproate (M00432)
Pyruvate oxidation, pyruvate => acetyl-CoA (M00307)
